One subsystem of GCA_029023785.1 (dienerlab/2026_strain_course), a genome-scale metabolic model of an organism or community that the file does not name: 3 reactions and 2 genes.

- Maltose <=> TRHL in the cytosol. Maltose alpha-D-glucosylmutase (EC 5.4.99.16), encoded by CP118955_1_1252 or CP118955_1_313.
- alpha-Maltose <=> TRHL in the cytosol. Maltose alpha-D-glucosylmutase (EC 5.4.99.16), encoded by CP118955_1_1252 or CP118955_1_313.
- beta-Maltose <=> TRHL in the cytosol. Maltose alpha-D-glucosylmutase (EC 5.4.99.16), encoded by CP118955_1_1252 or CP118955_1_313.

Genes: CP118955_1_1252, CP118955_1_313

Subsystem: trehalose biosynthesis IV